Phenylalanine, tyrosine and tryptophan biosynthesis - Bifidobacterium dentium JCM 1195 = DSM 20436
KEGG pathway bdn00400
Organism: Bifidobacterium dentium JCM 1195 = DSM 20436 (Prokaryotes > Bacteria > Actinomycetota > Bifidobacterium)
Projected from a reference pathway through KEGG orthologs, so not all of it need apply to this organism.
Class: Metabolism > Amino acid metabolism

Shikimate pathway, phosphoenolpyruvate + erythrose-4P => chorismate (module M00022, partly present):
Step 1: Phosphoenolpyruvate + D-Erythrose 4-phosphate => 2-Dehydro-3-deoxy-D-arabino-heptonate 7-phosphate. Phosphoenolpyruvate + D-Erythrose 4-phosphate + H2O <=> 2-Dehydro-3-deoxy-D-arabino-heptonate 7-phosphate + Orthophosphate (R01826, EC 2.5.1.54). Catalysed by 3-deoxy-7-phosphoheptulonate synthase: BBDE_0363, BBDE_0364.
Step 2: 2-Dehydro-3-deoxy-D-arabino-heptonate 7-phosphate => 3-Dehydroquinate. 2-Dehydro-3-deoxy-D-arabino-heptonate 7-phosphate <=> 3-Dehydroquinate + Orthophosphate (R03083, EC 4.2.3.4). Catalysed by shikimate kinase / 3-dehydroquinate synthase: BBDE_0983.
Step 3: 3-Dehydroquinate <=> 3-Dehydroshikimate. 3-Dehydroquinate <=> 3-Dehydroshikimate + H2O (R03084, EC 4.2.1.10). Catalysed by 3-dehydroquinate dehydratase II: BBDE_0984.
Step 4: 3-Dehydroshikimate <=> Shikimate. Reaction R02413. No gene is listed for this step.
Step 5: Shikimate => Shikimate 3-phosphate. ATP + Shikimate <=> ADP + Shikimate 3-phosphate (R02412, EC 2.7.1.71). Catalysed by shikimate kinase / 3-dehydroquinate synthase: BBDE_0983.
Step 6: Shikimate 3-phosphate <=> 5-O-(1-Carboxyvinyl)-3-phosphoshikimate. Phosphoenolpyruvate + Shikimate 3-phosphate <=> Orthophosphate + 5-O-(1-Carboxyvinyl)-3-phosphoshikimate (R03460, EC 2.5.1.19). Catalysed by 3-phosphoshikimate 1-carboxyvinyltransferase: BBDE_0953.
Step 7: 5-O-(1-Carboxyvinyl)-3-phosphoshikimate => Chorismate. 5-O-(1-Carboxyvinyl)-3-phosphoshikimate <=> Chorismate + Orthophosphate (R01714, EC 4.2.3.5). Catalysed by chorismate synthase: BBDE_0982.

Phenylalanine biosynthesis, chorismate => phenylpyruvate => phenylalanine (module M00024, partly present):
Step 1: Chorismate <=> Prephenate (R01715, EC 5.4.99.5). Catalysed by chorismate mutase: BBDE_1864; chorismate mutase / prephenate dehydratase: BBDE_1425.
Step 2: Prephenate => Phenylpyruvate. Prephenate <=> Phenylpyruvate + H2O + CO2 (R01373, EC 4.2.1.51). Catalysed by chorismate mutase / prephenate dehydratase: BBDE_1425.
Step 3: Phenylpyruvate <=> L-Phenylalanine. L-Phenylalanine + 2-Oxoglutarate <=> Phenylpyruvate + L-Glutamate (R00694, EC 2.6.1.1, 2.6.1.9). Catalysed by aspartate aminotransferase: BBDE_0333; histidinol-phosphate aminotransferase: BBDE_1503; aspartate aminotransferase: BBDE_0281.

Tyrosine biosynthesis, chorismate => HPP => tyrosine (module M00025, partly present):
Step 1: Chorismate <=> Prephenate. Reaction R01715 (BBDE_1864, BBDE_1425), as in step 1 of module M00024.
Step 2: Prephenate <=> 3-(4-Hydroxyphenyl)pyruvate. Prephenate + NAD+ <=> 3-(4-Hydroxyphenyl)pyruvate + CO2 + NADH + H+ (R01728, EC 1.3.1.12). Catalysed by prephenate dehydrogenase: BBDE_1424.
Step 3: 3-(4-Hydroxyphenyl)pyruvate <=> L-Tyrosine. L-Tyrosine + 2-Oxoglutarate <=> 3-(4-Hydroxyphenyl)pyruvate + L-Glutamate (R00734, EC 2.6.1.1, 2.6.1.9). Catalysed by aspartate aminotransferase: BBDE_0333; histidinol-phosphate aminotransferase: BBDE_1503; aspartate aminotransferase: BBDE_0281.

Further reactions:
Chorismate => Anthranilate. Chorismate + Ammonia <=> Anthranilate + Pyruvate + H2O (R00985, EC 4.1.3.27). Catalysed by anthranilate synthase component I: BBDE_1139.
Chorismate => Anthranilate. Chorismate + L-Glutamine <=> Anthranilate + Pyruvate + L-Glutamate (R00986, EC 4.1.3.27). Catalysed by anthranilate synthase component I: BBDE_1139.
Anthranilate <=> N-(5-Phospho-D-ribosyl)anthranilate. N-(5-Phospho-D-ribosyl)anthranilate + Diphosphate <=> Anthranilate + 5-Phospho-alpha-D-ribose 1-diphosphate (R01073, EC 2.4.2.18). Catalysed by anthranilate phosphoribosyltransferase: BBDE_1350.
N-(5-Phospho-D-ribosyl)anthranilate <=> 1-(2-Carboxyphenylamino)-1-deoxy-D-ribulose 5-phosphate (R03509, EC 5.3.1.24). Catalysed by phosphoribosyl isomerase A: BBDE_1499.
Indoleglycerol phosphate <=> L-Tryptophan. L-Serine + Indoleglycerol phosphate <=> L-Tryptophan + D-Glyceraldehyde 3-phosphate + H2O (R02722, EC 4.2.1.20). Catalysed by tryptophan synthase alpha chain: BBDE_1137; tryptophan synthase beta chain: BBDE_1138.
L-Arogenate => L-Phenylalanine. L-Arogenate <=> L-Phenylalanine + H2O + CO2 (R00691, EC 4.2.1.51). Catalysed by chorismate mutase / prephenate dehydratase: BBDE_1425.
Indoleglycerol phosphate <=> Indole. Indoleglycerol phosphate <=> Indole + D-Glyceraldehyde 3-phosphate (R02340, EC 4.2.1.20). Catalysed by tryptophan synthase alpha chain: BBDE_1137; tryptophan synthase beta chain: BBDE_1138.
Indole => L-Tryptophan. L-Serine + Indole <=> L-Tryptophan + H2O (R00674, EC 4.2.1.20). Catalysed by tryptophan synthase alpha chain: BBDE_1137; tryptophan synthase beta chain: BBDE_1138.
